Pathway: Arginine and proline metabolism - Desulfurococcus amylolyticus DSM 16532
KEGG pathway dfd00330
Organism: Desulfurococcus amylolyticus DSM 16532 (Prokaryotes > Archaea > Thermoproteota > Desulfurococcus)
Derived from the reference map by orthology, which does not show that the pathway is active here.
Class: Metabolism > Amino acid metabolism

[Polyamine biosynthesis, arginine => agmatine => putrescine => spermidine (module M00133, complete in this genome)]
1) L-Arginine => Agmatine. L-Arginine <=> Agmatine + CO2 (R00566, EC 4.1.1.19). Catalysed by arginine decarboxylase: Desfe_0859.
2) Agmatine => Putrescine. Agmatine + H2O <=> Putrescine + Urea (R01157, EC 3.5.3.11). Catalysed by agmatinase: Desfe_0153.
3) New starting compound: S-Adenosyl-L-methionine => S-Adenosylmethioninamine. S-Adenosyl-L-methionine + H+ <=> S-Adenosylmethioninamine + CO2 (R00178, EC 4.1.1.50). Catalysed by S-adenosylmethionine decarboxylase: Desfe_0101.
4) S-Adenosylmethioninamine + Putrescine => Spermidine. S-Adenosylmethioninamine + Putrescine <=> 5'-Methylthioadenosine + Spermidine (R01920, EC 2.5.1.16). Catalysed by spermidine synthase: Desfe_0674.

[Further reactions]
- L-erythro-4-Hydroxyglutamate => (4R)-4-Hydroxy-2-oxoglutarate. L-erythro-4-Hydroxyglutamate + 2-Oxoglutarate <=> (4R)-4-Hydroxy-2-oxoglutarate + L-Glutamate (R05052, EC 2.6.1.1). Catalysed by aspartate aminotransferase: Desfe_0590.

[Modules complete in this genome]
- Polyamine biosynthesis, arginine => agmatine => putrescine => spermidine (M00133)
